Plant polysaccharide degradation in Escherichia coli BCE002 MS12
Subsystem of AGORA2 Escherichia coli BCE002 MS12, a genome-scale metabolic model of Escherichia coli BCE002 MS12, version 2.01. It holds 6 reactions and 6 genes.

1. UDP-apiose:apigenin 7-O-beta-D-glucoside 2-O-beta-D-apiofuranosyltransferase (ABGAFT)
   Apigenin 7-O-beta-D-glucoside + UDP-apiose ⇌ Apigenin 7-O-[beta-D-apiosyl-(1->2)-beta-D-glucoside] + H+ + UDP  (cytosol)
   Genes: ECBCE002MS12_RS20095

2. ATP:L-arabinose 1-phosphotransferase (ARABPT)
   L-arabinose + ATP ⇌ ADP + beta-L-Arabinose 1-phosphate  (cytosol)
   Genes: WP_000144052.1 or ECBCE002MS12_RS02720

3. a-galactosidase (melibiose) (GALS3), EC 3.2.1.22
   H2O + Melibiose → D-Galactose + D-glucose  (cytosol)
   Genes: ECBCE002MS12_RS01695

4. a-galactosidase (stachyose) (STYSGH), EC 3.2.1.22
   H2O + Stachyose ⇌ D-Galactose + Raffinose  (cytosol)
   Genes: ECBCE002MS12_RS01695

5. Raffinose galactohydrolase (RAFGH), EC 3.2.1.22
   H2O + Raffinose → D-Galactose + Sucrose  (cytosol)
   Genes: ECBCE002MS12_RS01695

6. sucrose hydrolyzing enzyme (SUCR), EC 3.2.1.26
   H2O + Sucrose → D-Fructose + D-glucose  (cytosol)
   Genes: ECBCE002MS12_RS18640 or WP_000648996.1